One subsystem of AGORA2 Enterococcus faecalis B56765, a genome-scale metabolic model of Enterococcus faecalis B56765, version 2.01: 14 reactions and 7 genes.

1. (S)-2-methylbutanoyl-CoA:enzyme N6-(dihydrolipoyl)lysine S-(2-methylbutanoyl)transferase, EC 2.3.1.168
   2-methylbutanoyl-CoA(4-) + dihydrolipoamide ⇌ S-(2-Methylbutanoyl)-dihydrolipoamide + CoA  (cytosol)
   Genes: Q97_RS09880

2. 3-methylbutanoyl-CoA:enzyme N6-(dihydrolipoyl)lysine, EC 2.3.1.168
   dihydrolipoamide + Isovaleryl-CoA ⇌ S-(2-Methylbutanoyl)-dihydrolipoamide + CoA  (cytosol)
   Genes: Q97_RS09880

3. LPAMMBT2, EC 1.2.4.4
   2-Methyl-1-hydroxybutyl-TPP + lipoamide ⇌ S-(2-Methylbutanoyl)-dihydrolipoamide + Thiamine diphosphate  (cytosol)
   Genes: Q97_RS09875 and Q97_RS09870

4. Branched-chain alpha-keto acid dehydrogenase, E1 component, beta subunit (EC 1.2.4.4)
   3-methyl-2-oxobutanoate + H+ + Thiamine diphosphate → 2-Methyl-1-hydroxypropyl-TPP + CO2  (cytosol)
   Genes: Q97_RS09870 and Q97_RS09875

5. LPAMMPT, EC 1.2.4.4
   2-Methyl-1-hydroxypropyl-TPP + lipoamide ⇌ S-(2-Methylpropanoyl)-dihydrolipoamide + Thiamine diphosphate  (cytosol)
   Genes: Q97_RS09870 and Q97_RS09875

6. 2-methylpropanoyl-coa[c]:enzyme N6-(dihydrolipoyl)lysine, EC 2.3.1.168
   dihydrolipoamide + isobutyryl-CoA(4-) ⇌ S-(2-Methylpropanoyl)-dihydrolipoamide + CoA  (cytosol)
   Genes: Q97_RS09880

7. 3 methyl 2 oxopentanoate decarboxylase, EC 1.2.4.4
   3-methyl-2-oxopentanoate + H+ + Thiamine diphosphate → 2-Methyl-1-hydroxybutyl-TPP + CO2  (cytosol)
   Genes: Q97_RS09875 and Q97_RS09870

8. 4-methyl-2-oxopentanoate decarboxylase, EC 1.2.4.4
   4-methyl-2-oxopentanoate + H+ + Thiamine diphosphate → 3-Methyl-1-hydroxybutyl-TPP + CO2  (cytosol)
   Genes: Q97_RS09870 and Q97_RS09875

9. LPAMMBT, EC 1.2.4.4
   3-Methyl-1-hydroxybutyl-TPP + lipoamide ⇌ S-(3-Methylbutanoyl)-dihydrolipoamide + Thiamine diphosphate  (cytosol)
   Genes: Q97_RS09870 and Q97_RS09875

10. pyruvatethiamin diphosphate acetaldehydetransferase, EC 2.2.1.6
   H+ + Pyruvate + Thiamine diphosphate → CO2 + Hydroxy ethyl Thiamin diphosphate  (cytosol)
   Genes: Q97_RS12045 or (Q97_RS11395 and Q97_RS11400)

11. Lipoamide synthase, EC 1.2.4.1
   S-Acetyldihydrolipoamide + Thiamine diphosphate → Hydroxy ethyl Thiamin diphosphate + lipoamide  (cytosol)
   Genes: Q97_RS11400 and Q97_RS11395

12. Isoleucine Transaminase, EC 2.6.1.42
   2-Oxoglutarate + L-isoleucine ⇌ 3-methyl-2-oxopentanoate + L-glutamate  (cytosol)
   Genes: 1151188.3.975_18.peg

13. Leucine Transaminase, EC 2.6.1.42, 2.6.1.6, 2.6.1.67
   2-Oxoglutarate + L-leucine ⇌ 4-methyl-2-oxopentanoate + L-glutamate  (cytosol)
   Genes: 1151188.3.975_18.peg

14. Valine Transaminase, EC 2.6.1.42, 2.6.1.6
   2-Oxoglutarate + L-valine ⇌ 3-methyl-2-oxobutanoate + L-glutamate  (cytosol)
   Genes: 1151188.3.975_18.peg

Genes: Q97_RS09880, Q97_RS09870, Q97_RS09875, Q97_RS12045, Q97_RS11395, Q97_RS11400, 1151188.3.975_18.peg

Subsystem: Valine, leucine, and isoleucine metabolism